One subsystem of 1897036.0 (lanl/friendlyNets), a genome-scale metabolic model of Firmicutes bacterium CAG:65_45_313: 13 reactions and 10 genes.
The model file names no subsystems; reactions are grouped by the subsystem or pathway that their identifiers have in BiGG, VMH, KEGG or MetaCyc, so a group may be only a fragment of its pathway.

1. ATP:D-xylulose 5-phosphotransferase, EC 2.7.1.17
   D-Lyxulose + ATP -> D-Xylulose5-phosphate + ADP + H+  (cytosol)
   Genes: OLA56411.1

2. L-ribulose-5-phosphate 4-epimerase, EC 5.1.3.4
   L-ribulose-5-phosphate <-> D-Xylulose5-phosphate  (cytosol)
   Genes: OLA54697.1

3. ATP:D-ribulose 5-phosphotransferase, EC 2.7.1.16, 2.7.1.47
   D-Ribulose + ATP -> D-Ribulose5-phosphate + ADP + H+  (cytosol)
   Genes: OLA54696.1

4. 5-Dehydro-4-deoxy-D-glucuronate ketol-isomerase, EC 5.3.1.17
   5-Dehydro-4-deoxy-D-glucuronate <-> 2,5-Diketo-3-deoxy-D-gluconate  (cytosol)
   Genes: OLA49522.1

5. 2-Dehydro-3-deoxy-D-gluconate:NAD+ 5-oxidoreductase, EC 1.1.1.125, 1.1.1.127
   2-keto-3-deoxygluconate + NAD <-> NADH + H+ + 2,5-Diketo-3-deoxy-D-gluconate  (cytosol)
   Genes: OLA49521.1

6. L-Arabinose aldose-ketose-isomerase, EC 5.3.1.4
   L-Arabinose <-> L-Ribulose  (cytosol)
   Genes: OLA52592.1

7. ATP:L-ribulose 5-phosphotransferase, EC 2.7.1.16
   ATP + L-Ribulose -> ADP + H+ + L-ribulose-5-phosphate  (cytosol)
   Genes: OLA54696.1

8. D-Galacturonate aldose-ketose-isomerase, EC 5.3.1.12
   D-Galacturonate <-> D-Tagaturonate  (cytosol)
   Genes: OLA52416.1

9. D-Altronate:NAD+ 3-oxidoreductase, EC 1.1.1.58
   D-Altronate + NAD <-> NADH + H+ + D-Tagaturonate  (cytosol)
   Genes: OLA52418.1

10. D-Galacturonate aldose-ketose-isomerase, EC 5.3.1.12
   galacturonate <-> D-Tagaturonate  (cytosol)
   Genes: OLA52416.1

11. ATP:L-xylulose 1-phosphotransferase, EC 2.7.1.5
   L-Lyxulose + ATP -> L-Xylulose 1-phosphate + ADP + H+  (cytosol)
   Genes: OLA49366.1

12. D-altronate hydro-lyase (2-dehydro-3-deoxy-D-gluconate-forming), EC 4.2.1.7
   D-Altronate -> H2O + 2-keto-3-deoxygluconate  (cytosol)
   Genes: OLA52419.1

13. D-glucuronate aldose-ketose-isomerase, EC 5.3.1.12
   Glucuronate <-> D-Fructuronate  (cytosol)
   Genes: OLA52416.1

Subsystem: Pentose and glucuronate interconversions